output_orthofinder_from_IAI1 (PaulineGHG/aucomana): pyruvate fermentation to ethanol I
Organism: an organism or community that the file does not name
3 reactions and 9 genes.

- ethanol + NAD+ <=> acetaldehyde + NADH + H+ in the cytosol. fused acetaldehyde-CoA dehydrogenase; iron-dependent alcohol dehydrogenase; pyruvate-formate lyase deactivase, encoded by (c1911) or (c4410) or (c4524 and c2978) or (c0465).
- acetaldehyde + CoA + NAD+ <=> acetyl-CoA + NADH + H+ in the cytosol. fused acetaldehyde-CoA dehydrogenase; iron-dependent alcohol dehydrogenase; pyruvate-formate lyase deactivase, encoded by c2980 and c4534.
- formate + acetyl-CoA <=> pyruvate + CoA in the cytosol. pyruvate formate-lyase 4/2-ketobutyrate formate-lyase, encoded by (c3103) or (c3872).

Genes: c2980, c4534, c1911, c4410, c4524, c2978, c0465, c3103, c3872